One subsystem of RA7 (SystemsBioinformatics/pub-data), a genome-scale metabolic model of Pseudomonas putida KT2440: 4 reactions and 6 genes.

1. alpha-phosphoglucomutase, EC 5.4.2.2
   alpha-D-glucopyranose 1-phosphate <=> D-glucose-6-phosphate  (system)
   Genes: PP_3578 or PP_5288

2. phosphoglucose isomerase;glucose-6-phosphate isomerase;Glucose-6-phosphate isomerase;glucose 6-phosphate isomerase;phosphohexose isomerase, EC 5.3.1.9
   D-glucose-6-phosphate <=> beta-D-fructofuranose 6-phosphate  (system)
   Genes: PP_1808 or PP_4701

3. alpha-D-glucopyranose 6-kinase;ATP:D-glucose 6-phosphotransferase;glucokinase;hexokinase, EC 2.7.1.1, 2.7.1.2
   ATP + D-Glucose => ADP + D-glucose-6-phosphate + H+  (system)
   Genes: PP_1011

4. UDP-glucose pyrophosphorylase;UTP-glucose-1-phosphate uridylyltransferase;UTP:glucose-1-phosphate uridylyltransferase;UDP-galactose/glucose pyrophosphorylase;UDP-D-glucose pyrophosphorylase;UTP--glucose-1-phosphate uridylyltransferase;UTPmdashglucose-1-phosphate uridylyltransferase, EC 2.7.7.64, 2.7.7.9
   alpha-D-glucopyranose 1-phosphate + H+ + UTP <=> UDP-alpha-D-glucose + diphosphate  (system)
   Genes: PP_3821
   Evidence: PMID 16829585

Genes: PP_3578, PP_5288, PP_1808, PP_4701, PP_1011, PP_3821

Subsystem: sucrose biosynthesis II